One subsystem of phaeogem Thalassiosira pseudonana, a genome-scale metabolic model of Thalassiosira pseudonana: 3 reactions and 6 genes.

1. D-Glucose:D-fructose oxidoreductase
   keto-D-fructose + D-glucopyranose -> D-glucono-1,5-lactone + D-sorbitol  (cytosol)
   Genes: THAPSDRAFT_263637

2. D-Glucono-1,5-lactone lactonohydrolase
   D-glucono-1,5-lactone + H2O -> H+ + D-gluconate  (cytosol)
   Genes: (THAPSDRAFT_4338) or (THAPSDRAFT_3611) or (THAPS_7230) or (THAPSDRAFT_3124)

3. ATP:D-Gluconate 6-phosphotransferase
   ATP + D-gluconate -> H+ + D-gluconate 6-phosphate + ADP  (cytosol)
   Genes: THAPSDRAFT_2133

Subsystem: sorbitol biosynthesis II